Nucleotide metabolism - Rhizorhabdus wittichii RW1
KEGG pathway swi01232
Organism: Rhizorhabdus wittichii RW1 (Prokaryotes > Bacteria > Alphaproteobacteria > Rhizorhabdus)
Derived from the reference map by orthology, which does not show that the pathway is active here.
Class: Pathway map

Deoxyribonucleotide biosynthesis, ADP/GDP/CDP/UDP => dATP/dGTP/dCTP/dUTP (module M00053, complete in this genome)
(1) ADP => dADP. dADP + Thioredoxin disulfide + H2O <=> Thioredoxin + ADP (R02017, EC 1.17.4.1). Catalysed by ribonucleoside-diphosphate reductase alpha chain: Swit_1504; ribonucleoside-diphosphate reductase beta chain: Swit_1506.
(2) dADP <=> dATP. ATP + dADP <=> ADP + dATP (R01137, EC 2.7.4.6). Catalysed by nucleoside-diphosphate kinase: Swit_0030.
(3) New starting compound: GDP => dGDP. dGDP + Thioredoxin disulfide + H2O <=> GDP + Thioredoxin (R02019, EC 1.17.4.1). Catalysed by ribonucleoside-diphosphate reductase alpha chain: Swit_1504; ribonucleoside-diphosphate reductase beta chain: Swit_1506.
(4) dGDP <=> dGTP. ATP + dGDP <=> ADP + dGTP (R01857, EC 2.7.4.6). Catalysed by nucleoside-diphosphate kinase: Swit_0030.
(5) New starting compound: CDP => dCDP. dCDP + Thioredoxin disulfide + H2O <=> Thioredoxin + CDP (R02024, EC 1.17.4.1). Catalysed by ribonucleoside-diphosphate reductase alpha chain: Swit_1504; ribonucleoside-diphosphate reductase beta chain: Swit_1506.
(6) dCDP <=> dCTP. ATP + dCDP <=> ADP + dCTP (R02326, EC 2.7.4.6). Catalysed by nucleoside-diphosphate kinase: Swit_0030.
(7) New starting compound: UDP <=> dUDP. dUDP + Thioredoxin disulfide + H2O <=> Thioredoxin + UDP (R02018, EC 1.17.4.1). Catalysed by ribonucleoside-diphosphate reductase alpha chain: Swit_1504; ribonucleoside-diphosphate reductase beta chain: Swit_1506.
(8) dUDP <=> dUTP. ATP + dUDP <=> ADP + dUTP (R02331, EC 2.7.4.6). Catalysed by nucleoside-diphosphate kinase: Swit_0030.

Pyrimidine deoxyribonucleotide biosynthesis, UDP => dTTP (module M00938, complete in this genome)
(1) UDP <=> dUDP. Reaction R02018 (Swit_1504, Swit_1506), as in step 7 of module M00053.
(2) dUDP <=> dUTP. Reaction R02331 (Swit_0030), as in step 8 of module M00053.
(3) dUTP => dUMP. dUTP + H2O <=> dUMP + Diphosphate (R02100, EC 3.6.1.23). Catalysed by dUTP diphosphatase: Swit_4879.
(4) dUMP => dTMP. dUMP + 5,10-Methylenetetrahydrofolate <=> Dihydrofolate + dTMP (R02101, EC 2.1.1.45). Catalysed by thymidylate synthase: Swit_3787.
(5) dTMP => dTDP. ATP + dTMP <=> ADP + dTDP (R02094, EC 2.7.4.9). Catalysed by dTMP kinase: Swit_0484.
(6) dTDP <=> dTTP. ATP + dTDP <=> ADP + dTTP (R02093, EC 2.7.4.6). Catalysed by nucleoside-diphosphate kinase: Swit_0030.

Guanine ribonucleotide biosynthesis, IMP => GDP,GTP (module M00050, complete in this genome)
(1) IMP => Xanthosine 5'-phosphate. IMP + NAD+ + H2O <=> Xanthosine 5'-phosphate + NADH + H+ (R01130, EC 1.1.1.205). Catalysed by IMP dehydrogenase: Swit_0405.
(2) Xanthosine 5'-phosphate => GMP. ATP + Xanthosine 5'-phosphate + Ammonia <=> AMP + Diphosphate + GMP (R01230, EC 6.3.5.2). Catalysed by GMP synthase (glutamine-hydrolysing): Swit_1238, Swit_1321. Alternatively: ATP + Xanthosine 5'-phosphate + L-Glutamine + H2O <=> AMP + Diphosphate + GMP + L-Glutamate (R01231, EC 6.3.5.2). Catalysed by GMP synthase (glutamine-hydrolysing): Swit_1238, Swit_1321.
(3) GMP <=> GDP. ATP + GMP <=> ADP + GDP (R00332, EC 2.7.4.8). Catalysed by guanylate kinase: Swit_2714.
(4) GDP <=> GTP. ATP + GDP <=> ADP + GTP (R00330, EC 2.7.4.6). Catalysed by nucleoside-diphosphate kinase: Swit_0030.

Pyrimidine ribonucleotide biosynthesis, UMP => UDP/UTP,CDP/CTP (module M00052, complete in this genome)
(1) UMP <=> UDP. ATP + UMP <=> ADP + UDP (R00158, EC 2.7.4.22). Catalysed by uridylate kinase: Swit_0462.
(2) UDP <=> UTP. ATP + UDP <=> ADP + UTP (R00156, EC 2.7.4.6). Catalysed by nucleoside-diphosphate kinase: Swit_0030.
(3) UTP => CTP. ATP + UTP + Ammonia <=> ADP + Orthophosphate + CTP (R00571, EC 6.3.4.2). Catalysed by CTP synthase: Swit_2348. Alternatively: ATP + UTP + L-Glutamine + H2O <=> ADP + Orthophosphate + CTP + L-Glutamate (R00573, EC 6.3.4.2). Catalysed by CTP synthase: Swit_2348.
(4) CTP <=> CDP. ATP + CDP <=> ADP + CTP (R00570, EC 2.7.4.6). Catalysed by nucleoside-diphosphate kinase: Swit_0030.

Adenine ribonucleotide degradation, AMP => Urate (module M00958, complete in this genome)
(1) AMP => IMP. Reaction R00181. No gene is listed for this step.
(2) IMP => Inosine. IMP + H2O <=> Inosine + Orthophosphate (R01126, EC 3.1.3.5). Catalysed by 5'/3'-nucleotidase: Swit_0638.
(3) From the substrate of step 1: AMP => Adenosine. AMP + H2O <=> Adenosine + Orthophosphate (R00183, EC 3.1.3.5). Catalysed by 5'/3'-nucleotidase: Swit_0638.
(4) Adenosine => Inosine. Adenosine + H2O <=> Inosine + Ammonia (R01560, EC 3.5.4.4). Catalysed by purine-nucleoside/S-methyl-5'-thioadenosine phosphorylase / adenosine deaminase: Swit_4772.
(5) Inosine <=> Hypoxanthine. Inosine + Orthophosphate <=> Hypoxanthine + alpha-D-Ribose 1-phosphate (R01863, EC 2.4.2.1). Catalysed by purine-nucleoside/S-methyl-5'-thioadenosine phosphorylase / adenosine deaminase: Swit_4772.
(6) Hypoxanthine => Xanthine. Hypoxanthine + NAD+ + H2O <=> Xanthine + NADH + H+ (R01768, EC 1.17.1.4). Catalysed by xanthine dehydrogenase YagR molybdenum-binding subunit: Swit_5315; xanthine dehydrogenase YagS FAD-binding subunit: Swit_5314; xanthine dehydrogenase YagT iron-sulfur-binding subunit: Swit_5313.
(7) Xanthine => Urate. Xanthine + NAD+ + H2O <=> Urate + NADH + H+ (R02103, EC 1.17.1.4). Catalysed by xanthine dehydrogenase YagR molybdenum-binding subunit: Swit_5315; xanthine dehydrogenase YagS FAD-binding subunit: Swit_5314; xanthine dehydrogenase YagT iron-sulfur-binding subunit: Swit_5313.

Adenine ribonucleotide biosynthesis, IMP => ADP,ATP (module M00049, complete in this genome)
(1) IMP => N6-(1,2-Dicarboxyethyl)-AMP. GTP + IMP + L-Aspartate <=> GDP + Orthophosphate + N6-(1,2-Dicarboxyethyl)-AMP (R01135, EC 6.3.4.4). Catalysed by adenylosuccinate synthase: Swit_4682.
(2) N6-(1,2-Dicarboxyethyl)-AMP => AMP. N6-(1,2-Dicarboxyethyl)-AMP <=> Fumarate + AMP (R01083, EC 4.3.2.2). Catalysed by adenylosuccinate lyase: Swit_4474.
(3) AMP <=> ADP. ATP + AMP <=> 2 ADP (R00127, EC 2.7.4.3). Catalysed by adenylate kinase: Swit_1332.
(4) ADP <=> ATP. ATP + NDP <=> ADP + Nucleoside triphosphate (R00331, EC 2.7.4.6). Catalysed by nucleoside-diphosphate kinase: Swit_0030.

Guanine ribonucleotide degradation, GMP => Urate (module M00959, complete in this genome)
(1) GMP => Guanosine. GMP + H2O <=> Guanosine + Orthophosphate (R01227, EC 3.1.3.5). Catalysed by 5'/3'-nucleotidase: Swit_0638.
(2) Guanosine <=> Guanine. Guanosine + Orthophosphate <=> Guanine + alpha-D-Ribose 1-phosphate (R02147, EC 2.4.2.1). Catalysed by purine-nucleoside/S-methyl-5'-thioadenosine phosphorylase / adenosine deaminase: Swit_4772.
(3) Guanine => Xanthine. Guanine + H2O <=> Xanthine + Ammonia (R01676, EC 3.5.4.3). Catalysed by guanine deaminase: Swit_2923.
(4) Xanthine => Urate. Reaction R02103 (Swit_5315, Swit_5314, Swit_5313), as in step 7 of module M00958.

Further reactions
AMP => Adenine. AMP + H2O <=> Adenine + D-Ribose 5-phosphate (R00182, EC 3.2.2.4). Catalysed by AMP nucleosidase: Swit_2669.
Adenine => Hypoxanthine. Adenine + H2O <=> Hypoxanthine + Ammonia (R01244, EC 3.5.4.2). Catalysed by adenine deaminase: Swit_2485.
dGTP => Deoxyguanosine. dGTP + H2O <=> Deoxyguanosine + Triphosphate (R01856, EC 3.1.5.1). Catalysed by dGTPase: Swit_3937.
dGMP => Deoxyguanosine. dGMP + H2O <=> Deoxyguanosine + Orthophosphate (R01968, EC 3.1.3.5). Catalysed by 5'/3'-nucleotidase: Swit_0638.
dGMP <=> dGDP. ATP + dGMP <=> ADP + dGDP (R02090, EC 2.7.4.8). Catalysed by guanylate kinase: Swit_2714.
UMP => Uridine. UMP + H2O <=> Uridine + Orthophosphate (R00963, EC 3.1.3.5). Catalysed by 5'/3'-nucleotidase: Swit_0638.
CMP => Cytidine. CMP + H2O <=> Cytidine + Orthophosphate (R00511, EC 3.1.3.5). Catalysed by 5'/3'-nucleotidase: Swit_0638.
CMP <=> CDP. ATP + CMP <=> ADP + CDP (R00512, EC 2.7.4.25). Catalysed by CMP/dCMP kinase: Swit_2457.
Cytidine => Uridine. Cytidine + H2O <=> Uridine + Ammonia (R01878, EC 3.5.4.5). Catalysed by cytidine deaminase: Swit_4051.
dUMP => dUDP. ATP + dUMP <=> ADP + dUDP (R02098, EC 2.7.4.9). Catalysed by dTMP kinase: Swit_0484.
dUMP => Deoxyuridine. dUMP + H2O <=> Deoxyuridine + Orthophosphate (R02102, EC 3.1.3.5). Catalysed by 5'/3'-nucleotidase: Swit_0638.
Deoxyuridine => dUMP. ATP + Deoxyuridine <=> ADP + dUMP (R02099, EC 2.7.1.21). Catalysed by thymidine kinase: Swit_3814.
dCMP => Deoxycytidine. dCMP + H2O <=> Deoxycytidine + Orthophosphate (R01664, EC 3.1.3.5). Catalysed by 5'/3'-nucleotidase: Swit_0638.
dCMP <=> dCDP. ATP + dCMP <=> ADP + dCDP (R01665, EC 2.7.4.25). Catalysed by CMP/dCMP kinase: Swit_2457.
Deoxycytidine => Deoxyuridine. Deoxycytidine + H2O <=> Deoxyuridine + Ammonia (R02485, EC 3.5.4.5). Catalysed by cytidine deaminase: Swit_4051.
dCTP => dUTP. dCTP + H2O <=> dUTP + Ammonia (R02325, EC 3.5.4.13). Catalysed by dCTP deaminase: Swit_4050.
dTMP => Thymidine. dTMP + H2O <=> Thymidine + Orthophosphate (R01569, EC 3.1.3.5). Catalysed by 5'/3'-nucleotidase: Swit_0638.
Thymidine => dTMP. ATP + Thymidine <=> ADP + dTMP (R01567, EC 2.7.1.21). Catalysed by thymidine kinase: Swit_3814.
dTTP => dTMP. dTTP + H2O <=> dTMP + Diphosphate (R11323, EC 3.6.1.9, 3.6.1.-). Catalysed by nucleoside triphosphate diphosphatase: Swit_0253; nucleoside triphosphate pyrophosphatase: Swit_2831, Swit_4111.
Adenosine <=> Adenine. Adenosine + Orthophosphate <=> Adenine + alpha-D-Ribose 1-phosphate (R01561, EC 2.4.2.1). Catalysed by purine-nucleoside/S-methyl-5'-thioadenosine phosphorylase / adenosine deaminase: Swit_4772.
Xanthosine 5'-phosphate => Xanthosine. Xanthosine 5'-phosphate + H2O <=> Xanthosine + Orthophosphate (R02719, EC 3.1.3.5). Catalysed by 5'/3'-nucleotidase: Swit_0638.
ATP => AMP. ATP + H2O <=> AMP + Diphosphate (R00087, EC 3.6.1.9). Catalysed by nucleoside triphosphate diphosphatase: Swit_0253.
GTP => GMP. GTP + H2O <=> GMP + Diphosphate (R00426, EC 3.6.1.9). Catalysed by nucleoside triphosphate diphosphatase: Swit_0253.
UTP => UMP. UTP + H2O <=> UMP + Diphosphate (R00662, EC 3.6.1.9, 3.6.1.-). Catalysed by nucleoside triphosphate diphosphatase: Swit_0253; nucleoside triphosphate pyrophosphatase: Swit_2831, Swit_4111.
CTP => CMP. CTP + H2O <=> CMP + Diphosphate (R00515, EC 3.6.1.9, 3.6.1.-). Catalysed by nucleoside triphosphate diphosphatase: Swit_0253; nucleoside triphosphate pyrophosphatase: Swit_2831, Swit_4111.
XTP => Xanthosine 5'-phosphate. XTP + H2O <=> Xanthosine 5'-phosphate + Diphosphate (R02720, EC 3.6.1.66). Catalysed by XTP/dITP diphosphohydrolase: Swit_0568.
dIDP <=> dITP. ATP + dIDP <=> ADP + dITP (R03530, EC 2.7.4.6). Catalysed by nucleoside-diphosphate kinase: Swit_0030.
dITP => 2'-Deoxyinosine 5'-phosphate. dITP + H2O <=> 2'-Deoxyinosine 5'-phosphate + Diphosphate (R03531, EC 3.6.1.66). Catalysed by XTP/dITP diphosphohydrolase: Swit_0568.
2'-Deoxyinosine 5'-phosphate => Deoxyinosine. 2'-Deoxyinosine 5'-phosphate + H2O <=> Deoxyinosine + Orthophosphate (R12958, EC 3.1.3.5). Catalysed by 5'/3'-nucleotidase: Swit_0638.
IDP <=> ITP. ATP + IDP <=> ADP + ITP (R00722, EC 2.7.4.6). Catalysed by nucleoside-diphosphate kinase: Swit_0030.
dAMP <=> dADP. ATP + dAMP <=> ADP + dADP (R01547, EC 2.7.4.3). Catalysed by adenylate kinase: Swit_1332.
dAMP => Deoxyadenosine. dAMP + H2O <=> Deoxyadenosine + Orthophosphate (R02088, EC 3.1.3.5). Catalysed by 5'/3'-nucleotidase: Swit_0638.

Modules complete in this genome
Adenine ribonucleotide biosynthesis, IMP => ADP,ATP (M00049)
Guanine ribonucleotide biosynthesis, IMP => GDP,GTP (M00050)
Pyrimidine ribonucleotide biosynthesis, UMP => UDP/UTP,CDP/CTP (M00052)
Deoxyribonucleotide biosynthesis, ADP/GDP/CDP/UDP => dATP/dGTP/dCTP/dUTP (M00053)
Pyrimidine deoxyribonucleotide biosynthesis, UDP => dTTP (M00938)
Guanine ribonucleotide degradation, GMP => Urate (M00959)
Adenine ribonucleotide degradation, AMP => Urate (M00958)
